KBase model GCF_000018605.1: Pyrimidine metabolism
Organism: Petrotoga mobilis SJ95
46 reactions and 29 genes.
The model file names no subsystems; reactions are grouped by the subsystem or pathway that their identifiers have in BiGG, VMH, KEGG or MetaCyc, so a group may be only a fragment of its pathway.

- ATP + CMP + H+ <-> ADP + CDP in the cytosol. ATP:CMP phosphotransferase (EC 2.7.4.14, 2.7.4.25), encoded by PMOB_RS08320.
- CDP + trdrd -> H2O + dCDP + trdox in the cytosol. 2'-Deoxycytidine diphosphate:oxidized-thioredoxin 2'-oxidoreductase (EC 1.17.4.1), encoded by PMOB_RS07920.
- ATP + dCDP <-> ADP + dCTP in the cytosol. ATP:dCDP phosphotransferase (EC 2.7.4.6), encoded by PMOB_RS04695.
- ATP + H+ + dCMP <-> ADP + dCDP in the cytosol. ATP:dCMP phosphotransferase (EC 2.7.4.14, 2.7.4.25), encoded by PMOB_RS08320.
- NADPH + H+ + trdox <-> NADP + trdrd in the cytosol. NADPH:oxidized-thioredoxin oxidoreductase (EC 1.6.4.5, 1.8.1.9), encoded by PMOB_RS02925.
- CTP + trdrd -> H2O + dCTP + trdox in the cytosol. 2'-Deoxyuridine 5'-triphosphate:oxydized-thioredoxin 2'-oxidoreductase (EC 1.17.4.2), encoded by PMOB_RS05060.
- UTP + trdrd -> H2O + dUTP + trdox in the cytosol. 2'-Deoxyuridine 5'-triphosphate:oxydized-thioredoxin 2'-oxidoreductase (EC 1.17.4.2), encoded by PMOB_RS05060.
- ATP + dUDP <-> ADP + dUTP in the cytosol. ATP:dUDP phosphotransferase (EC 2.7.4.6), encoded by PMOB_RS04695.
- UDP + trdrd -> H2O + dUDP + trdox in the cytosol. 2'-Deoxyuridine 5'-diphosphate:oxidized-thioredoxin 2'-oxidoreductase (EC 1.17.4.1), encoded by PMOB_RS07920.
- ATP + CDP <-> ADP + CTP in the cytosol. ATP:CDP phosphotransferase (EC 2.7.4.6), encoded by PMOB_RS04695.
- ATP + NH3 + UTP <-> ADP + Phosphate + CTP + 2 H+ in the cytosol. UTP:ammonia ligase(ADP-forming) (EC 6.3.4.2), encoded by PMOB_RS05235.
- H2O + dCMP -> Phosphate + Deoxycytidine in the cytosol. 2'-Deoxycytidine 5'-monophosphate phosphohydrolase (EC 3.1.3.-, 3.1.3.5), encoded by PMOB_RS03130.
- H2O + H+ + Deoxycytidine -> NH3 + Deoxyuridine in the cytosol. Deoxycytidine aminohydrolase (EC 3.5.4.14, 3.5.4.5), encoded by PMOB_RS09390.
- ATP + Deoxyuridine <-> ADP + H+ + dUMP in the cytosol. ATP:deoxyuridine 5'-phosphotransferase (EC 2.7.1.21), encoded by PMOB_RS07705.
- H2O + dUMP -> Phosphate + Deoxyuridine in the cytosol. 2'-Deoxyuridine 5'-monophosphate phosphohydrolase (EC 3.1.3.5), encoded by PMOB_RS03130 or PMOB_RS00240.
- Phosphate + Deoxyuridine <-> Uracil + deoxyribose-1-phosphate in the cytosol. deoxyuridine:orthophosphate 2-deoxy-D-ribosyltransferase (EC 2.4.2.1, 2.4.2.23, 2.4.2.3), encoded by (PMOB_RS02955 and PMOB_RS07025 and PMOB_RS01565) or PMOB_RS04545.
- Uracil + ribose-5-phosphate -> H2O + Pseudouridine 5'-phosphate in the cytosol. uracil hydro-lyase (adding D-ribose 5-phosphate;pseudouridine-5'-phosphate-forming) (EC 3.2.-.-, 4.2.1.70), encoded by (PMOB_RS09575 and PMOB_RS08695) or (PMOB_RS01595 and PMOB_RS01800 and PMOB_RS03805).
- Uracil + PRPP -> PPi + H+ + UMP in the cytosol. UMP:diphosphate phospho-alpha-D-ribosyltransferase (EC 2.4.2.9), encoded by PMOB_RS09175.
- H2O + UMP -> Phosphate + Uridine in the cytosol. Uridine 5'-monophosphate phosphohydrolase (EC 3.1.3.5), encoded by PMOB_RS03130.
- Phosphate + Uridine <-> Uracil + Ribose 1-phosphate in the cytosol. Uridine:phosphate alpha-D-ribosyltransferase (EC 2.4.2.2, 2.4.2.3), encoded by PMOB_RS04545.
- Phosphate + Cytidine <-> Cytosine + Ribose 1-phosphate in the cytosol. Cytidine:orthophosphate alpha-D-ribosyltransferase (EC 2.4.2.2), encoded by PMOB_RS04545.
- GTP + Uridine <-> GDP + H+ + UMP in the cytosol. GTP:uridine 5'-phosphotransferase (EC 2.7.1.48), encoded by PMOB_RS07370.
- ATP + Uridine <-> ADP + H+ + UMP in the cytosol. ATP:uridine 5'-phosphotransferase (EC 2.7.1.48), encoded by PMOB_RS07370.
- ITP + Uridine <-> H+ + IDP + UMP in the cytosol. ITP:uridine 5'-phosphotransferase (EC 2.7.1.48), encoded by PMOB_RS07370.
- ITP + Cytidine <-> CMP + H+ + IDP in the cytosol. ITP:cytidine 5'-phosphotransferase (EC 2.7.1.48), encoded by PMOB_RS08320.
- H2O + H+ + Cytidine <-> NH3 + Uridine in the cytosol. Cytidine aminohydrolase (EC 3.5.4.5), encoded by PMOB_RS09390.
- 5-10-Methylenetetrahydrofolate + dUMP -> dTMP + Dihydrofolate in the cytosol. 5,10-Methylenetetrahydrofolate:dUMP C-methyltransferase (EC 2.1.1.45), no gene assigned.
- H2O + dTMP -> Phosphate + Thymidine in the cytosol. Thymidylate 5'-phosphohydrolase (EC 3.1.3.35, 3.1.3.5), encoded by PMOB_RS03130.
- ATP + Thymidine <-> ADP + H+ + dTMP in the cytosol. ATP:thymidine 5'-phosphotransferase (EC 2.7.1.21), encoded by PMOB_RS07705.
- ATP + H+ + dTMP <-> ADP + dTDP in the cytosol. ATP:dTMP phosphotransferase (EC 2.7.4.12, 2.7.4.13, 2.7.4.9), encoded by PMOB_RS05645.
- ATP + dTDP <-> ADP + TTP in the cytosol. ATP:dTDP phosphotransferase (EC 2.7.4.6), encoded by PMOB_RS04695.
- PRPP + Orotate -> PPi + H+ + Orotidylic acid in the cytosol. Orotidine-5'-phosphate:diphosphate phospho-alpha-D-ribosyl-transferase (EC 2.4.2.10), encoded by PMOB_RS00160.
- H+ + Orotidylic acid -> CO2 + UMP in the cytosol. orotidine-5'-phosphate carboxy-lyase (UMP-forming) (EC 4.1.1.23), encoded by PMOB_RS03415.
- H2O + S-Dihydroorotate <-> H+ + N-Carbamoyl-L-aspartate in the cytosol. (S)-Dihydroorotate amidohydrolase (EC 3.5.2.3), encoded by PMOB_RS03420.
- H2O + 2',3'-Cyclic CMP -> H+ + 3'-CMP in the cytosol. 2',3'-Cyclic CMP 3'-nucleotidohydrolase (EC 3.1.4.16), encoded by PMOB_RS03125.
- H2O + CMP -> Phosphate + Cytidine in the cytosol. Cytidine-5'-monophosphate phosphohydrolase (EC 3.1.3.5, 3.1.3.91), encoded by PMOB_RS03130.
- GTP + Cytidine <-> GDP + CMP + H+ in the cytosol. GTP:cytidine 5'-phosphotransferase (EC 2.7.1.-, 2.7.1.48), encoded by PMOB_RS07370.
- ATP + Cytidine <-> ADP + CMP + H+ in the cytosol. ATP:cytidine 5'-phosphotransferase (EC 2.7.1.-, 2.7.1.213, 2.7.1.48), encoded by PMOB_RS07370.
- UTP + Cytidine <-> UDP + CMP + H+ in the cytosol. UTP:cytidine 5'-phosphotransferase (EC 2.7.1.48), encoded by PMOB_RS07370.
- H2O + 2',3'-Cyclic UMP -> H+ + 3'-UMP in the cytosol. 2',3'-Cyclic UMP 3'-nucleotidohydrolase (EC 3.1.4.16), encoded by PMOB_RS03125.
- H2O + 2 ATP + L-Glutamine + H2CO3 <-> 2 ADP + Phosphate + L-Glutamate + 2 H+ + Carbamoylphosphate in the cytosol. hydrogen-carbonate:L-glutamine amido-ligase (ADP-forming, carbamate-phosphorylating) (EC 6.3.5.5), encoded by PMOB_RS08735.
- L-Aspartate + Carbamoylphosphate -> Phosphate + H+ + N-Carbamoyl-L-aspartate in the cytosol. Carbamoyl-phosphate:L-aspartate carbamoyltransferase (EC 2.1.3.2), encoded by PMOB_RS05055 or PMOB_RS05055.
- H2O + Hydrouracil -> H+ + 3-Ureidopropanoate in the cytosol. 5,6-Dihydrouracil amidohydrolase (EC 3.5.2.2), encoded by PMOB_RS08900.
- H2O + Dihydrothymine -> H+ + 3-Ureidoisobutyrate in the cytosol. 5,6-Dihydrothymine amidohydrolase (EC 3.5.2.2), encoded by PMOB_RS08900.
- ATP + UDP <-> ADP + UTP in the cytosol. ATP:UDP phosphotransferase (EC 2.7.4.6), encoded by PMOB_RS04695.
- H2O + ATP + L-Glutamine + UTP -> ADP + Phosphate + L-Glutamate + CTP + 2 H+ in the cytosol. UTP:L-glutamine amido-ligase (ADP-forming) (EC 6.3.4.2), encoded by PMOB_RS05235.

Genes: PMOB_RS08320, PMOB_RS04695, PMOB_RS03130, PMOB_RS05060, PMOB_RS03415, PMOB_RS00160, PMOB_RS03420, PMOB_RS07370, PMOB_RS03125, PMOB_RS07705, PMOB_RS09575, PMOB_RS08695, PMOB_RS01595, PMOB_RS01800, PMOB_RS03805, PMOB_RS09175, PMOB_RS05235, PMOB_RS05055, PMOB_RS08735, PMOB_RS04545, PMOB_RS09390, PMOB_RS08900, PMOB_RS07920, PMOB_RS00240, PMOB_RS02955, PMOB_RS07025, PMOB_RS01565, PMOB_RS05645, PMOB_RS02925